One subsystem of SRR9206104.asm1 (Gibbons-Lab/2021_microbiome_course_data), a genome-scale metabolic model of an organism or community that the file does not name: 3 reactions and 2 genes.
The model file names no subsystems; reactions are grouped by the subsystem or pathway that their identifiers have in BiGG, VMH, KEGG or MetaCyc, so a group may be only a fragment of its pathway.

reaction | equation | compartment | EC | gene rule | PMID
L-aspartate oxidase | L-Aspartate + NAD+ -> 2 H+ + Iminoaspartate + NADH | cytosol | 1.4.1.21 | k141_325_78 | -
L-aspartate oxidase | L-Aspartate + NADP+ -> 2 H+ + Iminoaspartate + NADPH | cytosol | 1.4.1.21 | k141_325_78 | -
NAPRTase (rev) | H+ + Nicotinate + 5-Phospho-alpha-D-ribose 1-diphosphate <-> Nicotinate D-ribonucleotide + Diphosphate | cytosol | 2.4.2.11 | k141_1084_58 | -

Genes: k141_325_78, k141_1084_58

Subsystem: Nicotinate and nicotinamide metabolism